Microbial metabolism in diverse environments - Xanthomonas hortorum (part 2 of 2)
KEGG pathway xhr01120
Organism: Xanthomonas hortorum (Prokaryotes > Bacteria > other Gammaproteobacteria > Xanthomonas)
Derived from the reference map by orthology, which does not show that the pathway is active here.

## Further reactions
  Precorrin 2 <=> Sirohydrochlorin. Precorrin 2 + NAD+ <=> Sirohydrochlorin + NADH + H+ (R03947, EC 1.3.1.76). Catalysed by uroporphyrin-III C-methyltransferase / precorrin-2 dehydrogenase / sirohydrochlorin ferrochelatase: XJ27_20690.
  Isocitrate <=> Glyoxylate. Isocitrate <=> Succinate + Glyoxylate (R00479, EC 4.1.3.1). Catalysed by isocitrate/methylisocitrate lyase: XJ27_16965.
  Isocitrate <=> 2-Oxoglutarate. Isocitrate + NAD+ <=> 2-Oxoglutarate + CO2 + NADH + H+ (R00709, EC 1.1.1.41). Catalysed by isocitrate dehydrogenase (NAD+): XJ27_10205.
  3-Phospho-D-glycerate <=> 3-Phosphonooxypyruvate. 3-Phospho-D-glycerate + NAD+ <=> 3-Phosphonooxypyruvate + NADH + H+ (R01513, EC 1.1.1.95). Catalysed by D-3-phosphoglycerate dehydrogenase / 2-oxoglutarate reductase: XJ27_02755, XJ27_15710.
  D-Fructose 6-phosphate <=> D-Fructose 1,6-bisphosphate. Diphosphate + D-Fructose 6-phosphate <=> Orthophosphate + D-Fructose 1,6-bisphosphate (R00764, EC 2.7.1.90). Catalysed by ATP-dependent phosphofructokinase / diphosphate-dependent phosphofructokinase: XJ27_20205.
  D-Ribose 5-phosphate <=> 5-Phospho-alpha-D-ribose 1-diphosphate. ATP + D-Ribose 5-phosphate <=> AMP + 5-Phospho-alpha-D-ribose 1-diphosphate (R01049, EC 2.7.6.1). Catalysed by ribose-phosphate pyrophosphokinase: XJ27_10680.
  Hydrogen sulfide + O-Acetyl-L-serine <=> Acetate + L-Cysteine. O-Acetyl-L-serine + Hydrogen sulfide <=> L-Cysteine + Acetate (R00897, EC 2.5.1.47). Catalysed by cysteine synthase: XJ27_12220, XJ27_20685.
  L-Serine <=> 5,10-Methylenetetrahydromethanopterin. L-Serine + 5,6,7,8-Tetrahydromethanopterin <=> 5,10-Methylenetetrahydromethanopterin + Glycine + H2O (R09099, EC 2.1.2.1). Catalysed by glycine hydroxymethyltransferase: glyA.
  2-Phospho-D-glycerate <=> 3-Phospho-D-glycerate (R01518, EC 5.4.2.11). Catalysed by 2,3-bisphosphoglycerate-dependent phosphoglycerate mutase: gpmA (XJ27_00400).
  alpha-D-Glucose 6-phosphate <=> beta-D-Fructose 6-phosphate (R02740, EC 5.3.1.9). Catalysed by glucose-6-phosphate isomerase: XJ27_02350.
  Homogentisate <=> 4-Maleylacetoacetate. Homogentisate + Oxygen <=> 4-Maleylacetoacetate (R02519, EC 1.13.11.5). Catalysed by homogentisate 1,2-dioxygenase: XJ27_17855.
  4-Maleylacetoacetate <=> 4-Fumarylacetoacetate (R03181, EC 5.2.1.2). Catalysed by maleylacetoacetate isomerase: XJ27_12130.
  3-Fumarylpyruvate <=> Fumarate + Pyruvate. 3-Fumarylpyruvate + H2O <=> Fumarate + Pyruvate (R01085, EC 3.7.1.20). Catalysed by fumarylpyruvate hydrolase: XJ27_20815.
  3,4-Dihydroxybenzoate <=> 3-Carboxy-cis,cis-muconate. 3,4-Dihydroxybenzoate + Oxygen <=> 3-Carboxy-cis,cis-muconate (R01631, EC 1.13.11.3). Catalysed by protocatechuate 3,4-dioxygenase, alpha subunit: XJ27_17655; protocatechuate 3,4-dioxygenase, beta subunit: XJ27_17650.
  4-Hydroxybenzoate <=> 3,4-Dihydroxybenzoate. 4-Hydroxybenzoate + Oxygen + NADPH + H+ <=> 3,4-Dihydroxybenzoate + NADP+ + H2O (R01298, EC 1.14.13.2). Catalysed by p-hydroxybenzoate 3-monooxygenase: XJ27_17590.
  Formaldehyde <=> S-(Hydroxymethyl)glutathione. Glutathione + Formaldehyde <=> S-(Hydroxymethyl)glutathione (R06982, EC 4.4.1.22). Catalysed by S-(hydroxymethyl)glutathione synthase: XJ27_19785.
  S-(Hydroxymethyl)glutathione <=> S-Formylglutathione. S-(Hydroxymethyl)glutathione + NAD+ <=> S-Formylglutathione + NADH + H+ (R06983, EC 1.1.1.284). Catalysed by S-(hydroxymethyl)glutathione dehydrogenase / alcohol dehydrogenase: XJ27_19380, XJ27_19780.
  S-Formylglutathione <=> Formate. S-Formylglutathione + H2O <=> Formate + Glutathione (R00527, EC 3.1.2.12). Catalysed by S-formylglutathione hydrolase: XJ27_19790.
  3-Hydroxybenzaldehyde <=> 3-Hydroxybenzoate. 3-Hydroxybenzaldehyde + NAD+ + H2O <=> 3-Hydroxybenzoate + NADH + H+ (R07667, EC 1.2.1.28). Catalysed by benzaldehyde dehydrogenase (NAD): XJ27_17580.
  4-Hydroxybenzaldehyde <=> 4-Hydroxybenzoate. 4-Hydroxybenzaldehyde + NAD+ + H2O <=> 4-Hydroxybenzoate + NADH + H+ (R01293, EC 1.2.1.28). Catalysed by benzaldehyde dehydrogenase (NAD): XJ27_17580.
  D-Gluconic acid <=> 6-Phospho-D-gluconate. ATP + D-Gluconic acid <=> ADP + 6-Phospho-D-gluconate (R01737, EC 2.7.1.12). Catalysed by gluconokinase: XJ27_14705.
  D-Gluconic acid <=> 2-Keto-D-gluconic acid. D-Gluconic acid + NADP+ <=> 2-Keto-D-gluconic acid + NADPH + H+ (R01739, EC 1.1.1.215). Catalysed by glyoxylate/hydroxypyruvate/2-ketogluconate reductase: XJ27_07265.
  2-Dehydro-3-deoxy-D-gluconate <=> (4S)-4,6-Dihydroxy-2,5-dioxohexanoate. 2-Dehydro-3-deoxy-D-gluconate + NAD+ <=> (4S)-4,6-Dihydroxy-2,5-dioxohexanoate + NADH + H+ (R01542, EC 1.1.1.127). Catalysed by 2-dehydro-3-deoxy-D-gluconate 5-dehydrogenase: XJ27_16530.
  L-Aspartate 4-semialdehyde <=> (2S,4S)-4-Hydroxy-2,3,4,5-tetrahydrodipicolinate. L-Aspartate 4-semialdehyde + Pyruvate <=> (2S,4S)-4-Hydroxy-2,3,4,5-tetrahydrodipicolinate + H2O (R10147, EC 4.3.3.7). Catalysed by 4-hydroxy-tetrahydrodipicolinate synthase: XJ27_02205.
  3-Hydroxypimeloyl-CoA <=> 3-Oxopimeloyl-CoA. 3-Hydroxypimeloyl-CoA + NAD+ <=> 3-Oxopimeloyl-CoA + NADH + H+ (R05305, EC 1.1.1.35). Catalysed by 3-hydroxyacyl-CoA dehydrogenase / enoyl-CoA hydratase / 3-hydroxybutyryl-CoA epimerase: XJ27_08480; 3-hydroxyacyl-CoA dehydrogenase: XJ27_03505.
  3-Oxopimeloyl-CoA <=> Glutaryl-CoA. 3-Oxopimeloyl-CoA + CoA <=> Glutaryl-CoA + Acetyl-CoA (R05586, EC 2.3.1.16). Catalysed by acetyl-CoA acyltransferase: XJ27_03500.
  Xanthine <=> Urate. Xanthine + NAD+ + H2O <=> Urate + NADH + H+ (R02103, EC 1.17.1.4). Catalysed by xanthine dehydrogenase YagR molybdenum-binding subunit: XJ27_01720, XJ27_09235; xanthine dehydrogenase YagS FAD-binding subunit: XJ27_01715, XJ27_09230; xanthine dehydrogenase YagT iron-sulfur-binding subunit: XJ27_01710, XJ27_09225.
  5-Hydroxyisourate <=> 5-Hydroxy-2-oxo-4-ureido-2,5-dihydro-1H-imidazole-5-carboxylate. 5-Hydroxyisourate + H2O <=> 5-Hydroxy-2-oxo-4-ureido-2,5-dihydro-1H-imidazole-5-carboxylate (R06601, EC 3.5.2.17). Catalysed by 5-hydroxyisourate hydrolase: XJ27_17180.
  (S)-Allantoin <=> Allantoate. (S)-Allantoin + H2O <=> Allantoate (R02425, EC 3.5.2.5). Catalysed by allantoinase: XJ27_17200.
  Ammonia <=> L-Glutamine. ATP + L-Glutamate + Ammonia <=> ADP + Orthophosphate + L-Glutamine (R00253, EC 6.3.1.2). Catalysed by glutamine synthetase: XJ27_06125, XJ27_06135, XJ27_16705.
  Allantoate <=> (S)-Ureidoglycine. Allantoate + H2O <=> (S)-Ureidoglycine + Ammonia + CO2 (R02423, EC 3.5.3.9). Catalysed by allantoate deiminase: XJ27_17210.
  Urate <=> 5-Hydroxyisourate. Urate + NADH + H+ + Oxygen <=> 5-Hydroxyisourate + NAD+ + H2O (R09514, EC 1.14.13.113). Catalysed by FAD-dependent urate hydroxylase: XJ27_17185.
  Acrylic acid <=> Acrylamide. Acrylic acid + Ammonia <=> Acrylamide + H2O (R05551, EC 3.5.1.4). Catalysed by amidase: XJ27_10420.
  3'-Phosphoadenylyl sulfate <=> Adenylyl sulfate. 3'-Phosphoadenylyl sulfate + H2O <=> Adenylyl sulfate + Orthophosphate (R00508, EC 3.1.3.7). Catalysed by 3'(2'), 5'-bisphosphate nucleotidase: XJ27_21855.
  O-Succinyl-L-homoserine + Hydrogen sulfide <=> L-Homocysteine + Succinate (R01288, EC 2.5.1.48). Catalysed by cystathionine gamma-synthase: XJ27_21975.
  Thiosulfate <=> Sulfite. Thiosulfate + Cyanide ion <=> Sulfite + Thiocyanate (R01931, EC 2.8.1.1). Catalysed by thiosulfate/3-mercaptopyruvate sulfurtransferase: XJ27_01275.
  Parapyruvate <=> Pyruvate. Parapyruvate <=> 2 Pyruvate (R00008, EC 4.1.3.17). Catalysed by 4-hydroxy-4-methyl-2-oxoglutarate aldolase: XJ27_14465.
  D-Glucose 1-phosphate <=> UDP-glucose. UTP + D-Glucose 1-phosphate <=> Diphosphate + UDP-glucose (R00289, EC 2.7.7.9). Catalysed by UTP--glucose-1-phosphate uridylyltransferase: XJ27_05050.
  UDP-glucose <=> UDP-glucuronate. UDP-glucose + H2O + 2 NAD+ <=> UDP-glucuronate + 2 NADH + 2 H+ (R00286, EC 1.1.1.22). Catalysed by UDPglucose 6-dehydrogenase: XJ27_01080.
  4-Carboxy-4-hydroxy-2-oxoadipate <=> Pyruvate + Oxaloacetate. 4-Carboxy-4-hydroxy-2-oxoadipate <=> Oxaloacetate + Pyruvate (R00350, EC 4.1.3.17). Catalysed by 4-hydroxy-4-methyl-2-oxoglutarate aldolase: XJ27_14465.
  O-Phospho-L-serine <=> L-Serine. O-Phospho-L-serine + H2O <=> L-Serine + Orthophosphate (R00582, EC 3.1.3.3). Catalysed by phosphoserine phosphatase: XJ27_04465.
  (R)-Lactate <=> Pyruvate. (R)-Lactate + NAD+ <=> Pyruvate + NADH + H+ (R00704, EC 1.1.1.28). Catalysed by D-lactate dehydrogenase: XJ27_14880.
  Ethanol <=> Acetaldehyde. Ethanol + NADP+ <=> Acetaldehyde + NADPH + H+ (R00746, EC 1.1.1.2). Catalysed by alcohol dehydrogenase (NADP+): XJ27_15760.
  Ethanol <=> Acetaldehyde. Ethanol + NAD+ <=> Acetaldehyde + NADH + H+ (R00754, EC 1.1.1.1). Catalysed by S-(hydroxymethyl)glutathione dehydrogenase / alcohol dehydrogenase: XJ27_19380, XJ27_19780; alcohol dehydrogenase, propanol-preferring: XJ27_16235.
  D-Fructose 1-phosphate <=> Glycerone phosphate. D-Fructose 1-phosphate <=> Glycerone phosphate + D-Glyceraldehyde (R02568, EC 4.1.2.13). Catalysed by fructose-bisphosphate aldolase, class I: XJ27_20670.
  D-Glucose 1-phosphate <=> alpha-D-Glucose. D-Glucose 1-phosphate + H2O <=> alpha-D-Glucose + Orthophosphate (R00947, EC 3.1.3.10). Catalysed by glucose-1-phosphatase: XJ27_20265.
  alpha-D-Glucose <=> beta-D-Glucose (R01602, EC 5.1.3.3). Catalysed by aldose 1-epimerase: XJ27_08700.
  D-Glucono-1,5-lactone <=> D-Gluconic acid. D-Glucono-1,5-lactone + H2O <=> D-Gluconic acid (R01519, EC 3.1.1.17). Catalysed by gluconolactonase: XJ27_10960, XJ27_14895.
  beta-D-Glucose <=> beta-D-Glucose 6-phosphate. ATP + beta-D-Glucose <=> ADP + beta-D-Glucose 6-phosphate (R01600, EC 2.7.1.2). Catalysed by glucokinase: XJ27_04760, XJ27_21520, XJ27_21835.
  alpha-D-Glucose <=> alpha-D-Glucose 6-phosphate. ATP + alpha-D-Glucose <=> ADP + alpha-D-Glucose 6-phosphate (R01786, EC 2.7.1.2). Catalysed by glucokinase: XJ27_04760, XJ27_21520, XJ27_21835.
  D-Glucose 1-phosphate <=> alpha-D-Glucose 6-phosphate (R00959, EC 5.4.2.2). Catalysed by phosphomannomutase / phosphoglucomutase: XJ27_11985, XJ27_13590.
  Butanoyl-CoA <=> Crotonoyl-CoA. Butanoyl-CoA + NAD+ <=> Crotonoyl-CoA + NADH + H+ (R01171, EC 1.3.1.44). Catalysed by enoyl-[acyl-carrier protein] reductase / trans-2-enoyl-CoA reductase (NAD+): XJ27_16305.
  Benzoyl phosphate <=> Benzoate. Benzoyl phosphate + H2O <=> Benzoate + Orthophosphate (R01421, EC 3.6.1.7). Catalysed by acylphosphatase: XJ27_10735.
  D-Glucuronate <=> D-Fructuronate (R01482, EC 5.3.1.12). Catalysed by glucuronate isomerase: XJ27_14910.
  Pyridoxine <=> Pyridoxal. Pyridoxine + NADP+ <=> Pyridoxal + NADPH + H+ (R01708, EC 1.1.1.65). Catalysed by pyridoxine 4-dehydrogenase: XJ27_21400.
  Pyridoxamine <=> Pyridoxal. Pyridoxamine + H2O + Oxygen <=> Pyridoxal + Ammonia + Hydrogen peroxide (R01710, EC 1.4.3.5). Catalysed by pyridoxamine 5'-phosphate oxidase: XJ27_05790.
  Pyridoxine <=> Pyridoxal. Pyridoxine + Oxygen <=> Pyridoxal + Hydrogen peroxide (R01711, EC 1.4.3.5). Catalysed by pyridoxamine 5'-phosphate oxidase: XJ27_05790.
  L-Homoserine <=> O-Phospho-L-homoserine. ATP + L-Homoserine <=> ADP + O-Phospho-L-homoserine (R01771, EC 2.7.1.39). Catalysed by homoserine kinase: XJ27_02615.
  O-Phospho-L-homoserine <=> L-Threonine. O-Phospho-L-homoserine + H2O <=> L-Threonine + Orthophosphate (R01466, EC 4.2.3.1). Catalysed by threonine synthase: XJ27_02625.
  L-Homoserine <=> L-Aspartate 4-semialdehyde. L-Homoserine + NAD+ <=> L-Aspartate 4-semialdehyde + NADH + H+ (R01773, EC 1.1.1.3). Catalysed by homoserine dehydrogenase: XJ27_21980; bifunctional aspartokinase / homoserine dehydrogenase 1: XJ27_02610.
  L-Homoserine <=> L-Aspartate 4-semialdehyde. L-Homoserine + NADP+ <=> L-Aspartate 4-semialdehyde + NADPH + H+ (R01775, EC 1.1.1.3). Catalysed by homoserine dehydrogenase: XJ27_21980; bifunctional aspartokinase / homoserine dehydrogenase 1: XJ27_02610.
  L-Homoserine <=> O-Succinyl-L-homoserine. Succinyl-CoA + L-Homoserine <=> CoA + O-Succinyl-L-homoserine (R01777, EC 2.3.1.46). Catalysed by homoserine O-acetyltransferase/O-succinyltransferase: XJ27_05255, XJ27_21970.
  Pectin <=> Pectate. Pectin + n H2O <=> n Methanol + Pectate (R02362, EC 3.1.1.11). Catalysed by pectinesterase: XJ27_16330.
  Pectate <=> Digalacturonate. Pectate + H2O <=> Digalacturonate + Pectate (R02360, EC 3.2.1.15). Catalysed by polygalacturonase: XJ27_05455, XJ27_19425.
  Pectate <=> 4-(4-Deoxy-alpha-D-gluc-4-enuronosyl)-D-galacturonate. Pectate <=> 4-(4-Deoxy-alpha-D-gluc-4-enuronosyl)-D-galacturonate + Pectate (R02361, EC 4.2.2.2). Catalysed by pectate lyase: XJ27_05440, XJ27_05675, XJ27_11890.
  2,4-Diketo-3-deoxy-L-fuconate <=> (S)-Lactate. 2,4-Diketo-3-deoxy-L-fuconate + H2O <=> (S)-Lactate + Pyruvate (R10691, EC 3.7.1.26). Catalysed by 2,4-didehydro-3-deoxy-L-rhamnonate hydrolase: XJ27_14650.
  D-Mannonate <=> D-Fructuronate. D-Mannonate + NAD+ <=> D-Fructuronate + NADH + H+ (R02454, EC 1.1.1.57). Catalysed by fructuronate reductase: XJ27_14870.
  epsilon-Caprolactone <=> 6-Hydroxyhexanoic acid. epsilon-Caprolactone + H2O <=> 6-Hydroxyhexanoic acid (R03751, EC 3.1.1.17). Catalysed by gluconolactonase: XJ27_10960, XJ27_14895.
  N-Succinyl-LL-2,6-diaminoheptanedioate <=> LL-2,6-Diaminoheptanedioate. N-Succinyl-LL-2,6-diaminoheptanedioate + H2O <=> Succinate + LL-2,6-Diaminoheptanedioate (R02734, EC 3.5.1.18). Catalysed by succinyl-diaminopimelate desuccinylase: XJ27_07840.
  LL-2,6-Diaminoheptanedioate <=> meso-2,6-Diaminoheptanedioate (R02735, EC 5.1.1.7). Catalysed by diaminopimelate epimerase: XJ27_19285.
  meso-2,6-Diaminoheptanedioate <=> L-Lysine. meso-2,6-Diaminoheptanedioate <=> L-Lysine + CO2 (R00451, EC 4.1.1.20). Catalysed by bifunctional diaminopimelate decarboxylase / aspartate kinase: XJ27_01665.
  Vanillate <=> 3,4-Dihydroxybenzoate. Vanillate + Oxygen + NADH + H+ <=> 3,4-Dihydroxybenzoate + NAD+ + H2O + Formaldehyde (R05274, EC 1.14.13.82). Catalysed by vanillate monooxygenase: XJ27_17630; vanillate monooxygenase ferredoxin subunit: XJ27_17620.
  D-Fructose <=> D-Fructose 1-phosphate. Protein N(pi)-phospho-L-histidine + D-Fructose <=> Protein histidine + D-Fructose 1-phosphate (R03232, EC 2.7.1.202). Catalysed by fructose PTS system EIIBC or EIIC component: XJ27_06315.
  2-Carboxy-2,5-dihydro-5-oxofuran-2-acetate <=> 3-Carboxy-cis,cis-muconate (R03307, EC 5.5.1.2). Catalysed by 3-carboxy-cis,cis-muconate cycloisomerase: XJ27_17660.
  2-Carboxy-2,5-dihydro-5-oxofuran-2-acetate <=> 2-Oxo-2,3-dihydrofuran-5-acetate. 2-Carboxy-2,5-dihydro-5-oxofuran-2-acetate <=> 2-Oxo-2,3-dihydrofuran-5-acetate + CO2 (R03470, EC 4.1.1.44). Catalysed by 4-carboxymuconolactone decarboxylase: XJ27_17670.
  D-Allose 6-phosphate <=> D-Allulose 6-phosphate (R09030, EC 5.3.1.6). Catalysed by ribose 5-phosphate isomerase B: XJ27_16535.
  3-Hydroxy-3-(4-methylpent-3-en-1-yl)glutaryl-CoA <=> 7-Methyl-3-oxo-6-octenoyl-CoA. 3-Hydroxy-3-(4-methylpent-3-en-1-yl)glutaryl-CoA <=> 7-Methyl-3-oxo-6-octenoyl-CoA + Acetate (R08090, EC 4.1.3.4). Catalysed by hydroxymethylglutaryl-CoA lyase: XJ27_02790.
  7-Methyl-3-oxo-6-octenoyl-CoA <=> 5-Methylhex-4-enoyl-CoA + Acetyl-CoA. 7-Methyl-3-oxo-6-octenoyl-CoA + CoA <=> 5-Methylhex-4-enoyl-CoA + Acetyl-CoA (R08091, EC 2.3.1.16). Catalysed by acetyl-CoA acyltransferase: XJ27_03500.
  (2E)-5-Methylhexa-2,4-dienoyl-CoA <=> 3-Hydroxy-5-methylhex-4-enoyl-CoA. (2E)-5-Methylhexa-2,4-dienoyl-CoA + H2O <=> 3-Hydroxy-5-methylhex-4-enoyl-CoA (R08093, EC 4.2.1.17). Catalysed by 3-hydroxyacyl-CoA dehydrogenase / enoyl-CoA hydratase / 3-hydroxybutyryl-CoA epimerase: XJ27_08480.
  3-Hydroxy-5-methylhex-4-enoyl-CoA <=> 5-Methyl-3-oxo-4-hexenoyl-CoA. 3-Hydroxy-5-methylhex-4-enoyl-CoA + NAD+ <=> 5-Methyl-3-oxo-4-hexenoyl-CoA + NADH + H+ (R08094, EC 1.1.1.35). Catalysed by 3-hydroxyacyl-CoA dehydrogenase / enoyl-CoA hydratase / 3-hydroxybutyryl-CoA epimerase: XJ27_08480.
  5-Methyl-3-oxo-4-hexenoyl-CoA <=> 3-Methylcrotonyl-CoA. 5-Methyl-3-oxo-4-hexenoyl-CoA + CoA <=> 3-Methylcrotonyl-CoA + Acetyl-CoA (R08095, EC 2.3.1.16). Catalysed by acetyl-CoA acyltransferase: XJ27_03500.
  O-Phospho-L-serine <=> 3-Phosphonooxypyruvate. O-Phospho-L-serine + 2-Oxoglutarate <=> 3-Phosphonooxypyruvate + L-Glutamate (R04173, EC 2.6.1.52). Catalysed by phosphoserine aminotransferase: XJ27_00085.
  2,3,4,5-Tetrahydrodipicolinate <=> (2S,4S)-4-Hydroxy-2,3,4,5-tetrahydrodipicolinate. 2,3,4,5-Tetrahydrodipicolinate + NAD+ + H2O <=> (2S,4S)-4-Hydroxy-2,3,4,5-tetrahydrodipicolinate + NADH + H+ (R04198, EC 1.17.1.8). Catalysed by 4-hydroxy-tetrahydrodipicolinate reductase: XJ27_02825.
  2,3,4,5-Tetrahydrodipicolinate <=> (2S,4S)-4-Hydroxy-2,3,4,5-tetrahydrodipicolinate. 2,3,4,5-Tetrahydrodipicolinate + NADP+ + H2O <=> (2S,4S)-4-Hydroxy-2,3,4,5-tetrahydrodipicolinate + NADPH + H+ (R04199, EC 1.17.1.8). Catalysed by 4-hydroxy-tetrahydrodipicolinate reductase: XJ27_02825.
  2,3,4,5-Tetrahydrodipicolinate <=> N-Succinyl-2-L-amino-6-oxoheptanedioate. Succinyl-CoA + 2,3,4,5-Tetrahydrodipicolinate + H2O <=> CoA + N-Succinyl-2-L-amino-6-oxoheptanedioate (R04365, EC 2.3.1.117). Catalysed by 2,3,4,5-tetrahydropyridine-2,6-dicarboxylate N-succinyltransferase: XJ27_07855.
  N-Succinyl-LL-2,6-diaminoheptanedioate <=> N-Succinyl-2-L-amino-6-oxoheptanedioate. N-Succinyl-LL-2,6-diaminoheptanedioate + 2-Oxoglutarate <=> N-Succinyl-2-L-amino-6-oxoheptanedioate + L-Glutamate (R04475, EC 2.6.1.17). Catalysed by acetylornithine/N-succinyldiaminopimelate aminotransferase: XJ27_20260.
  4-Carboxy-4-hydroxy-2-oxoadipate <=> (1E,3E)-4-Hydroxybuta-1,3-diene-1,2,4-tricarboxylate. 4-Carboxy-4-hydroxy-2-oxoadipate <=> (1E)-4-Oxobut-1-ene-1,2,4-tricarboxylate + H2O (R04478, EC 4.2.1.83). Catalysed by 4-oxalmesaconate hydratase: XJ27_14475.
  (1E,3E)-4-Hydroxybuta-1,3-diene-1,2,4-tricarboxylate <=> (1E)-4-Oxobut-1-ene-1,2,4-tricarboxylate. (1E)-4-Oxobut-1-ene-1,2,4-tricarboxylate <=> (1E,3E)-4-Hydroxybuta-1,3-diene-1,2,4-tricarboxylate (R07839, EC 5.3.2.8). Catalysed by 4-oxalomesaconate tautomerase: XJ27_14470.
  Chloroacetaldehyde <=> Chloroacetic acid. Chloroacetaldehyde + NAD+ + H2O <=> Chloroacetic acid + NADH + H+ (R05286, EC 1.2.1.3). Catalysed by aldehyde dehydrogenase (NAD+): XJ27_10985.
  trans-3-Chloro-2-propene-1-ol <=> trans-3-Chloroallyl aldehyde. trans-3-Chloro-2-propene-1-ol + NAD+ <=> trans-3-Chloroallyl aldehyde + NADH + H+ (R05233, EC 1.1.1.1). Catalysed by S-(hydroxymethyl)glutathione dehydrogenase / alcohol dehydrogenase: XJ27_19380, XJ27_19780; alcohol dehydrogenase, propanol-preferring: XJ27_16235.
  trans-3-Chloroallyl aldehyde <=> trans-3-Chloroacrylic acid. trans-3-Chloroallyl aldehyde + H2O <=> trans-3-Chloroacrylic acid + 2 H+ (R05237, EC 1.2.1.3). Catalysed by aldehyde dehydrogenase (NAD+): XJ27_10985.
  cis-3-Chloro-2-propene-1-ol <=> cis-3-Chloroallyl aldehyde. cis-3-Chloro-2-propene-1-ol + NAD+ <=> cis-3-Chloroallyl aldehyde + NADH + H+ (R05234, EC 1.1.1.1). Catalysed by S-(hydroxymethyl)glutathione dehydrogenase / alcohol dehydrogenase: XJ27_19380, XJ27_19780; alcohol dehydrogenase, propanol-preferring: XJ27_16235.
  cis-3-Chloroallyl aldehyde <=> cis-3-Chloroacrylic acid. cis-3-Chloroallyl aldehyde + H2O <=> cis-3-Chloroacrylic acid + 2 H+ (R05238, EC 1.2.1.3). Catalysed by aldehyde dehydrogenase (NAD+): XJ27_10985.
  Benzoylacetyl-CoA <=> Benzoyl-CoA. Benzoylacetyl-CoA + CoA <=> Benzoyl-CoA + Acetyl-CoA (R05506, EC 2.3.1.16). Catalysed by acetyl-CoA acyltransferase: XJ27_03500.
  Phenylpropanoate <=> cis-3-(Carboxy-ethyl)-3,5-cyclo-hexadiene-1,2-diol. Phenylpropanoate + Oxygen + NADH + H+ <=> cis-3-(Carboxy-ethyl)-3,5-cyclo-hexadiene-1,2-diol + NAD+ (R06782, EC 1.14.12.19). Catalysed by 3-phenylpropionate/trans-cinnamate dioxygenase ferredoxin component: XJ27_01535.
  D-Mannonate <=> 2-Dehydro-3-deoxy-D-gluconate. D-Mannonate <=> 2-Dehydro-3-deoxy-D-gluconate + H2O (R05606, EC 4.2.1.8). Catalysed by mannonate dehydratase: XJ27_14855.
  Ferulate <=> Feruloyl-CoA. Ferulate + CoA + ATP <=> Feruloyl-CoA + Products of ATP breakdown (R05744, EC 6.2.1.34). Catalysed by trans-feruloyl-CoA synthase: XJ27_10990.
  1-Hydroxymethylnaphthalene <=> 1-Naphthaldehyde. 1-Hydroxymethylnaphthalene + NAD+ <=> 1-Naphthaldehyde + NADH + H+ (R06917, EC 1.1.1.1). Catalysed by S-(hydroxymethyl)glutathione dehydrogenase / alcohol dehydrogenase: XJ27_19380, XJ27_19780; alcohol dehydrogenase, propanol-preferring: XJ27_16235.
  (2-Naphthyl)methanol <=> 2-Naphthaldehyde. (2-Naphthyl)methanol + NAD+ <=> 2-Naphthaldehyde + NADH + H+ (R06927, EC 1.1.1.1). Catalysed by S-(hydroxymethyl)glutathione dehydrogenase / alcohol dehydrogenase: XJ27_19380, XJ27_19780; alcohol dehydrogenase, propanol-preferring: XJ27_16235.
  2-Phenylacetamide <=> Phenylacetic acid. 2-Phenylacetamide + H2O <=> Phenylacetic acid + Ammonia (R02540, EC 3.5.1.4). Catalysed by amidase: XJ27_10420.
  Benzamide <=> Benzoate. Benzamide + H2O <=> Benzoate + Ammonia (R05590, EC 3.5.1.4). Catalysed by amidase: XJ27_10420.
  Trinitrotoluene <=> 4-Hydroxylamino-2,6-dinitrotoluene. Trinitrotoluene + 2 NADPH + 2 H+ <=> 4-Hydroxylamino-2,6-dinitrotoluene + 2 NADP+ + H2O (R08014, EC 1.-.-.-). Catalysed by N-ethylmaleimide reductase: XJ27_06235, XJ27_08215, XJ27_12985.
  Trinitrotoluene <=> 4-Hydroxylamino-2,6-dinitrotoluene. Trinitrotoluene + 2 NADH + 2 H+ <=> 4-Hydroxylamino-2,6-dinitrotoluene + 2 NAD+ + H2O (R08017, EC 1.-.-.-). Catalysed by N-ethylmaleimide reductase: XJ27_06235, XJ27_08215, XJ27_12985.
  Trinitrotoluene <=> 2-Hydroxylamino-4,6-dinitrotoluene. Trinitrotoluene + 2 NADH + 2 H+ <=> 2-Hydroxylamino-4,6-dinitrotoluene + 2 NAD+ + H2O (R08042, EC 1.-.-.-). Catalysed by N-ethylmaleimide reductase: XJ27_06235, XJ27_08215, XJ27_12985.
  Links (R)-(+)-Citronellal and Citronellate. (R)-(+)-Citronellal + NAD+ + H2O <=> Citronellate + NADH + H+ (R08087, EC 1.2.1.-). Catalysed by citronellol/citronellal dehydrogenase: XJ27_20240.
  Links (S)-(-)-Citronellal and Citronellate. (S)-(-)-Citronellal + NAD+ + H2O <=> Citronellate + NADH + H+ (R08096, EC 1.2.1.-). Catalysed by citronellol/citronellal dehydrogenase: XJ27_20240.
  L-Fucose <=> L-Fucono-1,5-lactone. L-Fucose + NAD+ <=> L-Fucono-1,5-lactone + NADH + H+ (R08926, EC 1.1.1.122). Catalysed by D-threo-aldose 1-dehydrogenase: XJ27_14635, XJ27_16470.
  L-Fucono-1,5-lactone <=> L-Fuconate. L-Fucono-1,5-lactone + H2O <=> L-Fuconate (R10689, EC 3.1.1.120). Catalysed by L-fucono-1,5-lactonase: XJ27_14640.
  L-Fuconate <=> 2-Dehydro-3-deoxy-L-fuconate. L-Fuconate <=> 2-Dehydro-3-deoxy-L-fuconate + H2O (R03688, EC 4.2.1.68). Catalysed by L-fuconate dehydratase: XJ27_14655.
  2-Dehydro-3-deoxy-L-fuconate <=> 2,4-Diketo-3-deoxy-L-fuconate. 2-Dehydro-3-deoxy-L-fuconate + NAD+ <=> 2,4-Diketo-3-deoxy-L-fuconate + NADH + H+ (R10690, EC 1.1.1.434). Catalysed by 2-dehydro-3-deoxy-L-fuconate 4-dehydrogenase: XJ27_14645.
  Links beta-Citronellol and (R)-(+)-Citronellal. beta-Citronellol + NAD+ <=> (R)-(+)-Citronellal + NADH + H+ (R10125, EC 1.1.1.-). Catalysed by citronellol/citronellal dehydrogenase: XJ27_20240.
  Links (-)-Citronellol and (S)-(-)-Citronellal. (-)-Citronellol + NAD+ <=> (S)-(-)-Citronellal + NADH + H+ (R10126, EC 1.1.1.-). Catalysed by citronellol/citronellal dehydrogenase: XJ27_20240.
  Methanesulfonic acid <=> Sulfite. Methanesulfonic acid + Reduced FMN + Oxygen <=> FMN + Sulfite + H2O + Formaldehyde (R10206, EC 1.14.14.34, 1.14.14.5). Catalysed by FMN reductase: XJ27_11085, XJ27_17415; alkanesulfonate monooxygenase: XJ27_11090.
  Oxamate <=> Ammonia + Oxalate. Oxamate + H2O <=> Oxalate + Ammonia (R11617, EC 3.5.1.126). Catalysed by oxamate amidohydrolase: XJ27_17275.
  3,24-Dioxocholest-4-en-26-oyl-CoA <=> 3-Oxochol-4-en-24-oyl-CoA. 3,24-Dioxocholest-4-en-26-oyl-CoA + CoA <=> 3-Oxochol-4-en-24-oyl-CoA + Propanoyl-CoA (R13467, EC 2.3.1.16). Catalysed by acetyl-CoA acyltransferase: XJ27_03500.
  3,22-Dioxochol-4-en-24-oyl-CoA <=> 3-Oxopregnene-20-carboxyl-CoA. 3,22-Dioxochol-4-en-24-oyl-CoA + CoA <=> 3-Oxopregnene-20-carboxyl-CoA + Acetyl-CoA (R13471, EC 2.3.1.16). Catalysed by acetyl-CoA acyltransferase: XJ27_03500.
  3-[(3aS,4S,5R,7aS)-5-Hydroxy-7a-methyl-1-oxooctahydro-1H-inden-4-yl]-3-oxopropanoyl-CoA <=> (3aS,4S,5R,7aS)-5-Hydroxy-7a-methyl-1-oxooctahydro-1H-indene-4-carboxyl-CoA + Acetyl-CoA. 3-[(3aS,4S,5R,7aS)-5-Hydroxy-7a-methyl-1-oxooctahydro-1H-inden-4-yl]-3-oxopropanoyl-CoA + CoA <=> (3aS,4S,5R,7aS)-5-Hydroxy-7a-methyl-1-oxooctahydro-1H-indene-4-carboxyl-CoA + Acetyl-CoA (R13479, EC 2.3.1.16). Catalysed by acetyl-CoA acyltransferase: XJ27_03500.
  9-Carboxy-6-methyl-3,7-dioxononanoyl-CoA <=> 7-Carboxy-4-methyl-5-oxoheptanoyl-CoA. 9-Carboxy-6-methyl-3,7-dioxononanoyl-CoA + CoA <=> 7-Carboxy-4-methyl-5-oxoheptanoyl-CoA + Acetyl-CoA (R13483, EC 2.3.1.16). Catalysed by acetyl-CoA acyltransferase: XJ27_03500.

## Other genes on the map
  XJ27_16525: 5-dehydro-4-deoxy-D-glucuronate isomerase [K01815; EC 5.3.1.17]
  XJ27_10980: p-hydroxycinnamoyl CoA hydratase/lyase [K18383; EC 4.1.2.61]
  XJ27_14660: L-fucose mutarotase [K29028; EC 5.1.3.29]

## Modules complete in this genome
  Pentose phosphate pathway (Pentose phosphate cycle) (M00004)
  Pentose phosphate pathway, oxidative phase, glucose-6P => ribulose-5P (M00006)
  Pentose phosphate pathway, non-oxidative phase, fructose-6P => ribose-5P (M00007)
  Entner-Doudoroff pathway, glucose-6P => glyceraldehyde-3P + pyruvate (M00008)
  Assimilatory sulfate reduction, sulfate => H2S (M00176)
  Assimilatory nitrate reduction, nitrate => ammonia (M00531)
  CAM (Crassulacean acid metabolism), dark (M00168)
  Methylcitrate cycle (M00982)
